TBhypo3219_SEED_model (celawson87/reverseEcology): Reactions with no subsystem (part 1 of 2)
Organism: an organism or community that the file does not name
177 reactions and 116 genes.

1. aminopeptidase
   H+ + H2O + met-L-ala-L <=> L-Methionine + L-Alanine  (cytosol_0)
   Genes: kb|g.261656.CDS.482 or kb|g.261656.CDS.1196 or kb|g.261656.CDS.474 or kb|g.261656.CDS.536

2. aminopeptidase
   H2O + ala-L-Thr-L <=> L-Threonine + L-Alanine  (cytosol_0)
   Genes: kb|g.261656.CDS.482 or kb|g.261656.CDS.536 or kb|g.261656.CDS.1196 or kb|g.261656.CDS.474

3. aminopeptidase
   H2O + ala-L-glu-L <=> L-Glutamate + L-Alanine  (cytosol_0)
   Genes: kb|g.261656.CDS.482 or kb|g.261656.CDS.536 or kb|g.261656.CDS.1196 or kb|g.261656.CDS.474

4. aminopeptidase
   H2O + gly-glu-L <=> L-Glutamate + Glycine  (cytosol_0)
   Genes: kb|g.261656.CDS.482 or kb|g.261656.CDS.536 or kb|g.261656.CDS.1196 or kb|g.261656.CDS.474

5. 4-Hydroxy-L-glutamate:2-oxoglutarate aminotransferase, EC 2.6.1.23
   4-Hydroxy-L-glutamate + 2-Oxoglutarate <=> 4-Hydroxy-2-oxoglutarate + L-Glutamate  (cytosol_0)
   Genes: kb|g.261656.CDS.510

6. 10-Formyltetrahydrofolate:L-glutamate ligase (ADP-forming), EC 6.3.2.17
   10-Formyltetrahydrofolate + ATP + L-Glutamate => H+ + Phosphate + ADP + 10-Formyl-THF-L-glutamate  (cytosol_0)
   Genes: kb|g.261656.CDS.243 and kb|g.261656.CDS.243

7. GramNegativeBiomass auto biomass
   0.010648 Dianteisoheptadecanoylphosphatidylglycerol + 0.00309647 FAD + 0.00309647 2-Demethylmenaquinone 8 + 0.241799 L-Isoleucine + 0.50987 Glycine + 0.010648 Diisoheptadecanoylphosphatidylethanolamine + 0.00309647 NADP + 0.427934 L-Alanine + Protein biosynthesis + 0.0761465 L-Cysteine + 0.010648 Diisoheptadecanoylphosphatidylglycerol + 0.00309647 Zn2+ + 0.0250106 core oligosaccharide lipid A + 35.5403 H2O + 0.127801 L-Methionine + 0.154519 L-Phenylalanine + 0.0175283 dGTP + 0.0250106 Peptidoglycan polymer (n subunits) + 0.120677 L-Tyrosine + 0.00309647 CoA + 0.010648 Dianteisoheptadecanoylphosphatidylethanolamine + 0.00309647 Siroheme + 0.135407 GTP + 0.00309647 Cl- + 0.00309647 5-Methyltetrahydrofolate + 0.184355 L-Proline + 0.0908319 UTP + 0.00309647 Tetrahydrofolate + 0.00309647 Cu2+ + 0.352233 L-Valine + 0.010648 Stearoylcardiolipin (B. subtilis) + 0.00309647 10-Formyltetrahydrofolate + 0.375389 L-Leucine + 0.00309647 Spermidine + 0.00309647 Mn2+ + 0.00309647 Mg + 0.200831 L-Aspartate + 0.211073 L-Threonine + 0.285438 L-Lysine + 0.00309647 Putrescine + 0.00309647 Sulfate + 0.010648 Phosphatidylglycerol dioctadecanoyl + 0.010648 Isoheptadecanoylcardiolipin (B. subtilis) + 0.0792636 L-Histidine + 0.0472019 L-Tryptophan + RNA transcription + 0.00309647 TPP + 0.200831 L-Asparagine + 0.0250106 Bactoprenyl diphosphate + 0.179456 L-Serine + 0.219088 L-Glutamine + DNA replication + 0.00309647 Riboflavin + 0.00309647 Ca2+ + 0.0175283 dCTP + 0.00309647 Fe2+ + 0.010648 Anteisoheptadecanoylcardiolipin (B. subtilis) + 0.00309647 GSH + 0.00309647 Pyridoxal phosphate + 0.00309647 NAD + 0.00309647 Calomide + 0.00309647 Menaquinone 8 + 0.0145115 TTP + 0.00309647 Co2+ + 0.00309647 K+ + 0.0145115 dATP + 0.00309647 Ubiquinone-8 + 40.1102 ATP + 0.00309647 fe3 + 0.00309647 ACP + 0.00309647 S-Adenosyl-L-methionine + 0.0841036 CTP + 0.010648 phosphatidylethanolamine dioctadecanoyl + 0.246697 L-Arginine + 0.00309647 Heme + 0.219088 L-Glutamate => 40 ADP + 0.0250106 Peptidoglycan polymer (n-1 subunits) + 0.00309647 Dimethylbenzimidazole + 40 H+ + 0.00309647 Cobinamide + 0.00309647 apo-ACP + Biomass + 0.484598 PPi + 39.9969 Phosphate  (cytosol_0)

8. Teichoic acid (glucose substituted) export, EC 3.6.3.40
   Peptidoglycan polymer (n-1 subunits) + Prenol-45n teichoic acid-glucose substituted <=> glycerol teichoic acid (n=45), linked, glucose substituted + Undecaprenylphosphate  (cytosol_0)
   Genes: kb|g.261656.CDS.1081 and unknown gene

9. Teichoic acid (unsubstituted) export, EC 3.6.3.40
   Peptidoglycan polymer (n-1 subunits) + Prenol-45n teichoic acid <=> glycerol teichoic acid (n=45), linked, unsubstituted + Undecaprenylphosphate  (cytosol_0)
   Genes: kb|g.261656.CDS.1081 and unknown gene

10. Teichoic acid (D-alanine substituted) export, EC 3.6.3.40
   Peptidoglycan polymer (n-1 subunits) + Prenol-45n teichoic acid-alanine substituted <=> glycerol teichoic acid (n=45), linked, D-ala substituted + Undecaprenylphosphate  (cytosol_0)
   Genes: kb|g.261656.CDS.1081 and unknown gene

11. aminopeptidase, EC 3.4.13.18
   gly-asp-L + H2O <=> L-Aspartate + Glycine  (cytosol_0)
   Genes: kb|g.261656.CDS.482 or kb|g.261656.CDS.536 or kb|g.261656.CDS.1196 or kb|g.261656.CDS.474

12. Gly-Cys aminopeptidase, EC 3.4.11.2
   Gly-Cys + H2O <=> L-Cysteine + Glycine  (cytosol_0)
   Genes: kb|g.261656.CDS.482 or kb|g.261656.CDS.536 or kb|g.261656.CDS.1196 or kb|g.261656.CDS.474

13. aminopeptidase
   gly-asn-L + H2O <=> L-Asparagine + Glycine  (cytosol_0)
   Genes: kb|g.261656.CDS.482 or kb|g.261656.CDS.536 or kb|g.261656.CDS.1196 or kb|g.261656.CDS.474

14. Gly-Leu aminopeptidase, EC 3.4.11.2
   Gly-Leu + H2O <=> L-Leucine + Glycine  (cytosol_0)
   Genes: kb|g.261656.CDS.482 or kb|g.261656.CDS.536 or kb|g.261656.CDS.1196 or kb|g.261656.CDS.474

15. aminopeptidase, EC 3.4.13.18
   H2O + L-alanylglycine <=> L-Alanine + Glycine  (cytosol_0)
   Genes: kb|g.261656.CDS.482 or kb|g.261656.CDS.536 or kb|g.261656.CDS.1196 or kb|g.261656.CDS.474

16. aminopeptidase, EC 3.4.13.18
   H2O + Gly-Gln <=> L-Glutamine + Glycine  (cytosol_0)
   Genes: kb|g.261656.CDS.482 or kb|g.261656.CDS.536 or kb|g.261656.CDS.1196 or kb|g.261656.CDS.474

17. Gly-Phe aminopeptidase, EC 3.4.11.2
   Gly-Phe + H2O <=> L-Phenylalanine + Glycine  (cytosol_0)
   Genes: kb|g.261656.CDS.482 or kb|g.261656.CDS.536 or kb|g.261656.CDS.1196 or kb|g.261656.CDS.474

18. Gly-Try aminopeptidase, EC 3.4.11.2
   H2O + Gly-Tyr <=> L-Tyrosine + Glycine  (cytosol_0)
   Genes: kb|g.261656.CDS.482 or kb|g.261656.CDS.536 or kb|g.261656.CDS.1196 or kb|g.261656.CDS.474

19. aminopeptidase, EC 3.4.13.18
   Gly-Met + H2O <=> L-Methionine + Glycine  (cytosol_0)
   Genes: kb|g.261656.CDS.482 or kb|g.261656.CDS.536 or kb|g.261656.CDS.1196 or kb|g.261656.CDS.474

20. thiazole phosphate synthesis
   ATP + 1-deoxy-D-xylulose5-phosphate + L-Tyrosine + L-Cysteine => 4-Hydroxy-benzylalcohol + AMP + 4-Methyl-5--2-phosphoethyl-thiazole + L-Alanine + H2O + CO2 + PPi  (cytosol_0)
   Genes: kb|g.261656.CDS.473 and kb|g.261656.CDS.1075 and kb|g.261656.CDS.1037 and unknown genes

21. aminopeptidase, EC 3.4.13.18
   H2O + ala-L-asp-L <=> L-Aspartate + L-Alanine  (cytosol_0)
   Genes: kb|g.261656.CDS.482 or kb|g.261656.CDS.536 or kb|g.261656.CDS.1196 or kb|g.261656.CDS.474

22. aminopeptidase, EC 3.4.13.18
   H2O + Ala-His <=> L-Histidine + L-Alanine  (cytosol_0)
   Genes: kb|g.261656.CDS.482 or kb|g.261656.CDS.536 or kb|g.261656.CDS.1196 or kb|g.261656.CDS.474

23. aminopeptidase, EC 3.4.13.18
   H2O + Ala-Gln <=> L-Glutamine + L-Alanine  (cytosol_0)
   Genes: kb|g.261656.CDS.482 or kb|g.261656.CDS.536 or kb|g.261656.CDS.1196 or kb|g.261656.CDS.474

24. 2-Methylpropanoyl-CoA:oxygen 2,3-oxidoreductase, EC 1.3.99.2
   2 Isobutyryl-CoA + O2 => 2 Methacrylyl-CoA + 2 H2O  (cytosol_0)
   Genes: kb|g.261656.CDS.317

25. aldehyde dehydrogenase (glyoxylate, NAD)
   H2O + Glyoxalate + NAD <=> 2 H+ + Oxalate + NADH  (cytosol_0)
   Genes: kb|g.261656.CDS.13 or kb|g.261656.CDS.14

26. 10-methyl-trans-undec-2-enoyl-ACP:NAD+ oxidoreductase (A-specific), EC 1.3.1.0
   H+ + NADH + 10-methyl-trans-undec-2-enoyl-ACP => NAD + 10-methyl-undecanoyl-ACP  (cytosol_0)
   Genes: kb|g.261656.CDS.267

27. 10-methyl-undecanoyl-ACP:malonyl-[acyl-carrier-protein] C-acyltransferase (decarboxylating), EC 2.3.1.0
   H+ + Malonyl-acyl-carrierprotein- + 10-methyl-undecanoyl-ACP => 12-methyl-3-oxo-tridecanoyl-ACP + ACP + CO2  (cytosol_0)
   Genes: kb|g.261656.CDS.891 and unknown gene

28. 2-methylpropionyl-CoA:[acyl-carrier-protein] transferase, EC 2.3.1.0
   ACP + Isobutyryl-CoA <=> CoA + isobutyryl-ACP  (cytosol_0)
   Genes: kb|g.261656.CDS.816

29. 2-methylpropionyl-ACP:malonyl-[acyl-carrier-protein] C-acyltransferase (decarboxylating), EC 2.3.1.0
   H+ + Malonyl-acyl-carrierprotein- + isobutyryl-ACP => ACP + CO2 + 4-methyl-3-oxo-pentanoyl-ACP  (cytosol_0)
   Genes: kb|g.261656.CDS.891 and unknown gene

30. 13-methyl-tetra-decanoyl-ACP:[acyl-carrier-protein] transferase, EC 2.3.1.0
   13-methyl-tetra-decanoyl-ACP + CoA <=> ACP + fa3coa  (cytosol_0)
   Genes: kb|g.261656.CDS.816

31. isopentadecanoyl-glycerol-3-phosphate O-acyltransferase, EC 2.3.1.15
   Glycerol-3-phosphate + fa3coa => 1-isopentadecanoyl-sn-glycerol 3-phosphate + CoA  (cytosol_0)
   Genes: unknown gene and (kb|g.261656.CDS.1138 or kb|g.261656.CDS.1139)

32. 14-methyl-hexa-decanoyl-ACP:[acyl-carrier-protein] transferase, EC 2.3.1.0
   14-methyl-hexa-decanoyl-ACP + CoA <=> fa12coa + ACP  (cytosol_0)
   Genes: kb|g.261656.CDS.816

33. anteisoheptadecanoyl-glycerol-3-phosphate O-acyltransferase, EC 2.3.1.15
   fa12coa + Glycerol-3-phosphate => 1-anteisoheptadecanoyl-sn-glycerol 3-phosphate + CoA  (cytosol_0)
   Genes: unknown gene and (kb|g.261656.CDS.1138 or kb|g.261656.CDS.1139)

34. stearyl-ACP:[acyl-carrier-protein] transferase, EC 2.3.1.3
   Octodecanoyl-ACP + CoA <=> ACP + strcoa  (cytosol_0)
   Genes: kb|g.261656.CDS.816

35. 3-methylbutanoyl-CoA:[acyl-carrier-protein] transferase, EC 2.3.1.0
   ACP + Isovaleryl-CoA <=> isovaleryl-ACP + CoA  (cytosol_0)
   Genes: kb|g.261656.CDS.816

36. 3-methylbutanoyl-ACP:malonyl-[acyl-carrier-protein] C-acyltransferase (decarboxylating), EC 2.3.1.0
   H+ + isovaleryl-ACP + Malonyl-acyl-carrierprotein- => 5-methyl-3-oxo-hexanoyl-ACP + ACP + CO2  (cytosol_0)
   Genes: kb|g.261656.CDS.891 and unknown gene

37. 14-methyl-pentadecanoyl-ACP:[acyl-carrier-protein] transferase, EC 2.3.1.0
   14-methyl-pentadecanoyl-ACP + CoA <=> ACP + fa6coa  (cytosol_0)
   Genes: kb|g.261656.CDS.816

38. isohexadecanoyl-glycerol-3-phosphate O-acyltransferase, EC 2.3.1.15
   Glycerol-3-phosphate + fa6coa => 1-isohexadecanoyl-sn-glycerol 3-phosphate + CoA  (cytosol_0)
   Genes: unknown gene and (kb|g.261656.CDS.1138 or kb|g.261656.CDS.1139)

39. 12-methyl-tridecanoyl-ACP:[acyl-carrier-protein] transferase, EC 2.3.1.0
   12-methyl-tridecanoyl-ACP + CoA <=> ACP + fa1coa  (cytosol_0)
   Genes: kb|g.261656.CDS.816

40. isotetradecanoyl-glycerol-3-phosphate O-acyltransferase, EC 2.3.1.15
   Glycerol-3-phosphate + fa1coa => 1-isotetradecanoyl-sn-glycerol 3-phosphate + CoA  (cytosol_0)
   Genes: unknown gene and (kb|g.261656.CDS.1138 or kb|g.261656.CDS.1139)

41. 12-methyl-tetra-decanoyl-ACP:[acyl-carrier-protein] transferase, EC 2.3.1.0
   12-methyl-tetra-decanoyl-ACP + CoA <=> ACP + fa4coa  (cytosol_0)
   Genes: kb|g.261656.CDS.816

42. anteisopentadecanoyl-glycerol-3-phosphate O-acyltransferase, EC 2.3.1.15
   Glycerol-3-phosphate + fa4coa => CoA + 1-anteisopentadecanoyl-sn-glycerol 3-phosphate  (cytosol_0)
   Genes: unknown gene and (kb|g.261656.CDS.1138 or kb|g.261656.CDS.1139)

43. 2-methylbutanoyl-CoA:[acyl-carrier-protein] transferase, EC 2.3.1.0
   ACP + 2-Methylbutyryl-CoA <=> 2-methylbutyryl-ACP + CoA  (cytosol_0)
   Genes: kb|g.261656.CDS.816

44. 4-methyl-3-oxo-hexanoyl-ACP:malonyl-[acyl-carrier-protein] C-acyltransferase (decarboxylating), EC 2.3.1.0
   H+ + 2-methylbutyryl-ACP + Malonyl-acyl-carrierprotein- => 4-methyl-3-oxo-hexanoyl-ACP + ACP + CO2  (cytosol_0)
   Genes: kb|g.261656.CDS.891 and unknown gene

45. tetradecanoyl-ACP:[acyl-carrier-protein] transferase, EC 2.3.1.1
   CoA + Myristoyl-ACP <=> ACP + Myristoyl-CoA  (cytosol_0)
   Genes: kb|g.261656.CDS.816

46. myristoyl-glycerol-3-phosphate O-acyltransferase, EC 2.3.1.15
   Myristoyl-CoA + Glycerol-3-phosphate => 1-tetradecanoyl-sn-glycerol 3-phosphate + CoA  (cytosol_0)
   Genes: unknown gene and (kb|g.261656.CDS.1138 or kb|g.261656.CDS.1139)

47. 15-methyl-hexa-decanoyl-ACP:[acyl-carrier-protein] transferase, EC 2.3.1.0
   15-methyl-hexa-decanoyl-ACP + CoA <=> ACP + fa11coa  (cytosol_0)
   Genes: kb|g.261656.CDS.816

48. isoheptadecanoyl-glycerol-3-phosphate O-acyltransferase, EC 2.3.1.15
   Glycerol-3-phosphate + fa11coa => 1-isoheptadecanoyl-sn-glycerol 3-phosphate + CoA  (cytosol_0)
   Genes: unknown gene and (kb|g.261656.CDS.1138 or kb|g.261656.CDS.1139)

49. 4-methyl-3-oxo-hexanoyl-ACP:NADP+ oxidoreductase, EC 1.1.1.0
   4-methyl-3-oxo-hexanoyl-ACP + H+ + NADPH <=> NADP + 4-methyl-3-hydroxy-hexanoyl-ACP  (cytosol_0)
   Genes: kb|g.261656.CDS.815

50. 5-methyl-3-oxo-hexanoyl-ACP:NADP+ oxidoreductase, EC 1.1.1.0
   5-methyl-3-oxo-hexanoyl-ACP + H+ + NADPH <=> NADP + 5-methyl-3-hydroxy-hexanoyl-ACP  (cytosol_0)
   Genes: kb|g.261656.CDS.815

51. 4-methyl-3-oxo-pentanoyl-ACP:NADP+ oxidoreductase, EC 1.1.1.0
   H+ + 4-methyl-3-oxo-pentanoyl-ACP + NADPH <=> NADP + 4-methyl-3-hydroxy-pentanoyl-ACP  (cytosol_0)
   Genes: kb|g.261656.CDS.815

52. 12-methyl-3-oxo-tridecanoyl-ACP:NADP+ oxidoreductase, EC 1.1.1.0
   12-methyl-3-oxo-tridecanoyl-ACP + H+ + NADPH <=> NADP + 12-methyl-3-hydroxy-tridecanoyl-ACP  (cytosol_0)
   Genes: kb|g.261656.CDS.815

53. isohexadecanoyl-phosphatidate cytidylyltransferase, EC 2.7.7.41
   1,2-diisohexadecanoyl-sn-glycerol 3-phosphate + CTP <=> CDP-1,2-diisohexadecanoylglycerol + PPi  (cytosol_0)
   Genes: kb|g.261656.CDS.136

54. isohexadecanoyl-CDPdiacylglycerol:sn-glycerol-3-phosphate 3-phosphatidyltransferase, EC 2.7.8.5
   CDP-1,2-diisohexadecanoylglycerol + Glycerol-3-phosphate <=> Diisohexadecanoylphosphatidylglycerophosphate + CMP  (cytosol_0)
   Genes: kb|g.261656.CDS.251

55. CDP-diacylglycerol synthetase (n-C18:0), EC 2.7.7.41
   1,2-dioctadecanoyl-sn-glycerol 3-phosphate + CTP <=> CDP-1,2-dioctadecanoylglycerol + PPi  (cytosol_0)
   Genes: kb|g.261656.CDS.136

56. Phosphatidylglycerol synthase (n-C18:0), EC 2.7.8.5
   CDP-1,2-dioctadecanoylglycerol + Glycerol-3-phosphate <=> Phosphatidylglycerophosphate dioctadecanoyl + CMP  (cytosol_0)
   Genes: kb|g.261656.CDS.251

57. 3-Oxooctodecanoyl-ACP:malonyl-[acyl-carrier-protein] C-acyltransferase (decarboxylating), EC 2.3.1.0
   H+ + hexadecanoyl-acp + Malonyl-acyl-carrierprotein- => ACP + CO2 + 3-Oxooctodecanoyl-ACP  (cytosol_0)
   Genes: kb|g.261656.CDS.891 and unknown gene

58. 3-Hydroxyoctodecanoyl-ACP:NADP+ oxidoreductase, EC 1.1.1.0
   H+ + 3-Oxooctodecanoyl-ACP + NADPH <=> NADP + 3-Hydroxyoctodecanoyl-ACP  (cytosol_0)
   Genes: kb|g.261656.CDS.815

59. NAD kinase (dTTP), EC 2.7.1.23
   TTP + NAD <=> NADP + dTDP  (cytosol_0)
   Genes: kb|g.261656.CDS.852

60. 12-methyl-trans-tetra-dec-2-enoyl-ACP:NAD+ oxidoreductase (A-specific), EC 1.3.1.0
   H+ + NADH + 12-methyl-trans-tetra-dec-2-enoyl-ACP => 12-methyl-tetra-decanoyl-ACP + NAD  (cytosol_0)
   Genes: kb|g.261656.CDS.267

61. 12-methyl-tetra-decanoyl-ACP:malonyl-[acyl-carrier-protein] C-acyltransferase (decarboxylating), EC 2.3.1.0
   12-methyl-tetra-decanoyl-ACP + H+ + Malonyl-acyl-carrierprotein- => ACP + CO2 + 14-methyl-3-oxo-hexa-decanoyl-ACP  (cytosol_0)
   Genes: kb|g.261656.CDS.891 and unknown gene

62. 14-methyl-3-oxo-hexa-decanoyl-ACP:NADP+ oxidoreductase, EC 1.1.1.0
   H+ + 14-methyl-3-oxo-hexa-decanoyl-ACP + NADPH <=> 14-methyl-3-hydroxy-hexa-decanoyl-ACP + NADP  (cytosol_0)
   Genes: kb|g.261656.CDS.815

63. myristoyl-lipoteichoic acid synthesis (n=24), linked, N-acetylglucosamine substituted, EC 2.7.8.-
   Myristoyllipoteichoic acid (n=24), linked, unsubstituted + 24 UDP-N-acetylglucosamine <=> 24 UDP + Myristoyllipoteichoic acid (n=24), linked, N-acetyl-D-glucosamine  (cytosol_0)
   Genes: kb|g.261656.CDS.57

64. Protein biosynthesis
   => Protein biosynthesis  (cytosol_0)
   Genes: unknown gene and kb|g.261656.CDS.1190 and kb|g.261656.CDS.1191 and unknown genes and kb|g.261656.CDS.1186 and (kb|g.261656.CDS.269 or kb|g.261656.CDS.977) and kb|g.261656.CDS.1188 and unknown genes and kb|g.261656.CDS.51 and kb|g.261656.CDS.1218 and kb|g.261656.CDS.709 and unknown genes and kb|g.261656.CDS.303 and kb|g.261656.CDS.140 and unknown gene and kb|g.261656.CDS.1202 and kb|g.261656.CDS.708 and (kb|g.261656.CDS.601 or kb|g.261656.CDS.1032) and kb|g.261656.CDS.1154 and unknown gene and kb|g.261656.CDS.1193 and unknown gene and kb|g.261656.CDS.173 and kb|g.261656.CDS.1207 and unknown genes and kb|g.261656.CDS.1208 and kb|g.261656.CDS.1170 and unknown genes and kb|g.261656.CDS.706 and kb|g.261656.CDS.667 and kb|g.261656.CDS.1201 and unknown genes and kb|g.261656.CDS.1183 and kb|g.261656.CDS.1184 and kb|g.261656.CDS.1042 and unknown gene and kb|g.261656.CDS.542 and (kb|g.261656.CDS.1180 or kb|g.261656.CDS.1179) and kb|g.261656.CDS.1189 and kb|g.261656.CDS.1185 and kb|g.261656.CDS.1031 and kb|g.261656.CDS.1192 and kb|g.261656.CDS.174 and unknown gene and kb|g.261656.CDS.577 and kb|g.261656.CDS.1033 and (kb|g.261656.CDS.975 or kb|g.261656.CDS.976) and kb|g.261656.CDS.1171 and kb|g.261656.CDS.1187 and kb|g.261656.CDS.763 and kb|g.261656.CDS.1181 and unknown gene and kb|g.261656.CDS.297 and unknown gene and kb|g.261656.CDS.1203 and unknown gene and kb|g.261656.CDS.1169 and kb|g.261656.CDS.283 and kb|g.261656.CDS.446 and unknown genes and kb|g.261656.CDS.279 and unknown gene and kb|g.261656.CDS.1205 and kb|g.261656.CDS.1114

65. anteisoheptadecanoyl-lipoteichoic acid synthesis (n=24), linked, N-acetylglucosamine substituted, EC 2.7.8.-
   24 UDP-N-acetylglucosamine + Anteisoheptadecanoyllipoteichoic acid (n=24), linked, unsubstituted <=> 24 UDP + Anteisoheptadecanoyllipoteichoic acid (n=24), linked, N-acetyl-D-glucosamine  (cytosol_0)
   Genes: kb|g.261656.CDS.57

66. trans-Octodec-2-enoyl-ACP:NAD+ oxidoreductase (A-specific), EC 1.3.1.0
   H+ + NADH + trans-Octodec-2-enoyl-ACP => Octodecanoyl-ACP + NAD  (cytosol_0)
   Genes: kb|g.261656.CDS.267

67. glycerol-3-phosphate acyltransferase (C16:0), EC 2.3.1.15
   Glycerol-3-phosphate + Palmitoyl-ACP => ACP + 1-hexadecanoyl-sn-glycerol 3-phosphate  (cytosol_0)
   Genes: unknown gene and (kb|g.261656.CDS.1138 or kb|g.261656.CDS.1139)

68. DNA replication
   => DNA replication  (cytosol_0)
   Genes: unknown genes and kb|g.261656.CDS.622 and unknown genes and (kb|g.261656.CDS.123 or kb|g.261656.CDS.889) and unknown gene and kb|g.261656.CDS.636 and kb|g.261656.CDS.1220 and unknown genes and kb|g.261656.CDS.275 and unknown genes and kb|g.261656.CDS.1035 and unknown gene

69. 13-methyl-trans-tetra-dec-2-enoyl-ACP:NAD+ oxidoreductase (A-specific), EC 1.3.1.0
   H+ + NADH + 13-methyl-trans-tetra-dec-2-enoyl-ACP => 13-methyl-tetra-decanoyl-ACP + NAD  (cytosol_0)
   Genes: kb|g.261656.CDS.267

70. 13-methyl-tetra-decanoyl-ACP:malonyl-[acyl-carrier-protein] C-acyltransferase (decarboxylating), EC 2.3.1.0
   13-methyl-tetra-decanoyl-ACP + H+ + Malonyl-acyl-carrierprotein- => 15-methyl-3-oxo-hexa-decanoyl-ACP + ACP + CO2  (cytosol_0)
   Genes: kb|g.261656.CDS.891 and unknown gene

71. 15-methyl-3-oxo-hexa-decanoyl-ACP:NADP+ oxidoreductase, EC 1.1.1.0
   15-methyl-3-oxo-hexa-decanoyl-ACP + H+ + NADPH <=> NADP + 15-methyl-3-hydroxy-hexa-decanoyl-ACP  (cytosol_0)
   Genes: kb|g.261656.CDS.815

72. 6-methyl-trans-oct-2-enoyl-ACP:NAD+ oxidoreductase (A-specific), EC 1.3.1.0
   H+ + NADH + 6-methyl-trans-oct-2-enoyl-ACP => 6-methyl-octanoyl-ACP + NAD  (cytosol_0)
   Genes: kb|g.261656.CDS.267

73. 6-methyl-octanoyl-ACP:malonyl-[acyl-carrier-protein] C-acyltransferase (decarboxylating), EC 2.3.1.0
   H+ + 6-methyl-octanoyl-ACP + Malonyl-acyl-carrierprotein- => ACP + CO2 + 8-methyl-3-oxo-decanoyl-ACP  (cytosol_0)
   Genes: kb|g.261656.CDS.891 and unknown gene

74. 8-methyl-3-oxo-decanoyl-ACP:NADP+ oxidoreductase, EC 1.1.1.0
   H+ + 8-methyl-3-oxo-decanoyl-ACP + NADPH <=> NADP + 8-methyl-3-hydroxy-decanoyl-ACP  (cytosol_0)
   Genes: kb|g.261656.CDS.815

75. anteisoheptadecanoyl-phosphatidate cytidylyltransferase, EC 2.7.7.41
   1,2-dianteisoheptadecanoyl-sn-glycerol 3-phosphate + CTP <=> CDP-1,2-dianteisoheptadecanoylglycerol + PPi  (cytosol_0)
   Genes: kb|g.261656.CDS.136

76. anteisoheptadecanoyl-CDPdiacylglycerol:sn-glycerol-3-phosphate 3-phosphatidyltransferase, EC 2.7.8.5
   CDP-1,2-dianteisoheptadecanoylglycerol + Glycerol-3-phosphate <=> Dianteisoheptadecanoylphosphatidylglycerophosphate + CMP  (cytosol_0)
   Genes: kb|g.261656.CDS.251

77. succinate dehyrdogenase
   Ubiquinone-8 + FADH2 => FAD + Ubiquinol-8  (cytosol_0)
   Genes: kb|g.261656.CDS.598 and kb|g.261656.CDS.597

78. 10-methyl-trans-dodec-2-enoyl-ACP:NAD+ oxidoreductase (A-specific), EC 1.3.1.0
   H+ + NADH + 10-methyl-trans-dodec-2-enoyl-ACP => 10-methyl-dodecanoyl-ACP + NAD  (cytosol_0)
   Genes: kb|g.261656.CDS.267

79. 10-methyl-dodecanoyl-ACP:malonyl-[acyl-carrier-protein] C-acyltransferase (decarboxylating), EC 2.3.1.0
   10-methyl-dodecanoyl-ACP + H+ + Malonyl-acyl-carrierprotein- => ACP + CO2 + 12-methyl-3-oxo-tetra-decanoyl-ACP  (cytosol_0)
   Genes: kb|g.261656.CDS.891 and unknown gene

80. 12-methyl-3-oxo-tetra-decanoyl-ACP:NADP+ oxidoreductase, EC 1.1.1.0
   H+ + 12-methyl-3-oxo-tetra-decanoyl-ACP + NADPH <=> 12-methyl-3-hydroxy-tetra-decanoyl-ACP + NADP  (cytosol_0)
   Genes: kb|g.261656.CDS.815